TRUNC_100 (petemeng/metagenomics-best-practices): pyruvate fermentation to (R)-acetoin I
Organism: an organism or community that the file does not name
7 reactions and 2 genes.

reaction | equation | compartment | EC | gene rule | PMID
pyruvate:pyruvate acetaldehydetransferase (decarboxylating) | 2 Pyruvate + H+ => CO2 + ALCTT | cytosol | 2.2.1.6 | TRUNC_100__k141_10972_20 and TRUNC_100__k141_10972_21 | -
2-Acetolactate pyruvate-lyase (carboxylating) | ALCTT + TPP <=> Pyruvate + 2-Hydroxyethyl-ThPP | cytosol | 2.2.1.6 | TRUNC_100__k141_10972_20 and TRUNC_100__k141_10972_21 | -
pyruvate:thiamin diphosphate acetaldehydetransferase (decarboxylating) | Pyruvate + H+ + TPP => CO2 + 2-Hydroxyethyl-ThPP | cytosol | 2.2.1.6 | TRUNC_100__k141_10972_20 and TRUNC_100__k141_10972_21 | -
(S)-2-Aceto-2-hydroxybutanoate pyruvate-lyase (carboxylating) | 2-Hydroxyethyl-ThPP + 2-Oxobutyrate <=> TPP + 2-Aceto-2-hydroxybutanoate | cytosol | 2.2.1.6 | TRUNC_100__k141_10972_20 and TRUNC_100__k141_10972_21 | -
(S)-2-Acetolactate pyruvate-lyase (carboxylating) | TPP + (2S)-2-hydroxy-2-methyl-3-oxobutanoate <=> Pyruvate + 2-Hydroxyethyl-ThPP | cytosol | 2.2.1.6 | TRUNC_100__k141_10972_20 and TRUNC_100__k141_10972_21 | -
pyruvate:2-oxobutanoate acetaldehydetransferase (decarboxylating) | Pyruvate + H+ + 2-Oxobutyrate => CO2 + 2-Aceto-2-hydroxybutanoate | cytosol | 2.2.1.6 | TRUNC_100__k141_10972_20 and TRUNC_100__k141_10972_21 | -
pyruvate:pyruvate acetaldehydetransferase (decarboxylating) | 2 Pyruvate + H+ => CO2 + (2S)-2-hydroxy-2-methyl-3-oxobutanoate | cytosol | 2.2.1.6 | TRUNC_100__k141_10972_20 and TRUNC_100__k141_10972_21 | -

Genes: TRUNC_100__k141_10972_20, TRUNC_100__k141_10972_21